Arginine and proline metabolism in an organism or community that the file does not name
Subsystem of ModelinRefCondition_acmana (SystemsBioinformatics/cbmpy), a genome-scale metabolic model of an organism or community that the file does not name. It holds 34 reactions.
The model file names no subsystems; reactions are grouped by the subsystem or pathway that their identifiers have in BiGG, VMH, KEGG or MetaCyc, so a group may be only a fragment of its pathway.

1. L-hydroxyproline reductase (NADP), EC 1.5.1.12, 1.5.1.2
   2 H+ + NADPH + L-1-Pyrroline-3-hydroxy-5-carboxylate <=> NADP+ + trans-4-Hydroxy-L-proline  (cytosol)

2. L-hydroxyproline reductase (NAD), EC 1.5.1.12, 1.5.1.2
   2 H+ + NADH + L-1-Pyrroline-3-hydroxy-5-carboxylate <=> NAD+ + trans-4-Hydroxy-L-proline  (cytosol)

3. L-Proline,2-oxoglutarate:oxygen oxidoreductase (4-hydroxylating) (ER), EC 1.14.11, 1.14.11.2
   O2 + L-Proline + 2-Oxoglutarate <=> Succinate + CO2 + trans-4-Hydroxy-L-proline  (cytosol)

4. Carbamate kinase
   ATP + CO2 + Ammonium => ADP + 2 H+ + Carbamoyl phosphate  (cytosol)

5. ornithine carbamoyltransferase, EC 2.1.3.3
   Carbamoyl phosphate + Ornithine <=> H+ + Phosphate + L-Citrulline  (cytosol)

6. argininosuccinate synthase, EC 6.3.4.5
   ATP + L-Aspartate + L-Citrulline => H+ + Diphosphate + AMP + N(omega)-(L-Arginino)succinate  (cytosol)

7. argininosuccinate lyase, EC 4.3.2.1
   N(omega)-(L-Arginino)succinate <=> Fumarate + L-Arginine  (cytosol)

8. arginine decarboxylase, EC 4.1.1.19
   H+ + L-Arginine => CO2 + Agmatine  (cytosol)

9. agmatinase, EC 3.5.3.11
   H2O + Agmatine => Putrescine + Urea  (cytosol)

10. spermidine synthase, EC 2.5.1.16
   Putrescine + S-Adenosylmethioninamine => H+ + 5-Methylthioadenosine + Spermidine  (cytosol)

11. 5'-methylthioadenosine phosphorylase, EC 2.4.2.28
   Phosphate + 5-Methylthioadenosine => Adenine + 5-Methylthio-5-deoxy-D-ribose 1-phosphate  (cytosol)

12. 5-methylthioribose-1-phosphate isomerase, EC 5.3.1.23
   5-Methylthio-5-deoxy-D-ribose 1-phosphate => 5-Methylthio-5-deoxy-D-ribulose 1-phosphate  (cytosol)

13. amidase, EC 3.5.1.4
   H2O + 4-Guanidinobutanamide => Ammonium + 4-Guanidinobutanoate  (cytosol)

14. 4 Guanidinobutanoate, EC 1.2.1.54
   4-Guanidinobutanal + NAD+ + H2O <=> 4-Guanidinobutanoate + NADH + H+  (cytosol)

15. 4-Guanidinobutanoate amidinohydrolase, EC 3.5.3.7
   4-Guanidinobutanoate + H2O => 4-Aminobutanoate + Urea  (cytosol)

16. 4-aminobutyrate transaminase, EC 2.6.1.19
   4-Aminobutanoate + 2-Oxoglutarate => L-Glutamate + Succinic semialdehyde  (cytosol)

17. N-acetylglutamate synthase, EC 2.3.1.1
   Acetyl-CoA + L-Glutamate => H+ + N-Acetyl-L-glutamate + CoA  (cytosol)

18. acetylglutamate kinase, EC 2.7.2.8
   ATP + N-Acetyl-L-glutamate => ADP + N-Acetyl-L-glutamyl 5-phosphate  (cytosol)

19. N-acetyl-g-glutamyl-phosphate reductase, EC 1.2.1.38
   NADP+ + Phosphate + N-Acetyl-L-glutamate 5-semialdehyde <=> H+ + NADPH + N-Acetyl-L-glutamyl 5-phosphate  (cytosol)

20. acetylornithine transaminase, EC 2.6.1.11
   N2-Acetyl-L-ornithine + 2-Oxoglutarate <=> L-Glutamate + N-Acetyl-L-glutamate 5-semialdehyde  (cytosol)

21. glutamate 5-kinase, EC 2.7.2.11
   ATP + L-Glutamate => ADP + L-Glutamate 5-phosphate  (cytosol)

22. glutamate-5-semialdehyde dehydrogenase, EC 1.2.1.41
   H+ + NADPH + L-Glutamate 5-phosphate => NADP+ + Phosphate + L-Glutamate 5-semialdehyde  (cytosol)

23. L-glutamate 5-semialdehyde dehydratase (spontaneous)
   L-Glutamate 5-semialdehyde => H+ + H2O + 1-Pyrroline-5-carboxylate  (cytosol)

24. pyrroline-5-carboxylate reductase(nadph), EC 1.5.1.2
   2 H+ + NADPH + 1-Pyrroline-5-carboxylate => NADP+ + L-Proline  (cytosol)

25. Proline dehydrogenase, EC 1.5.-.-, 1.5.99.8
   FAD [cytosol] + L-Proline [cytosol] => H+ [cytosol] + FADH2 [extracellular space] + 1-Pyrroline-5-carboxylate [cytosol]

26. 1-pyrroline-5-carboxylate dehydrogenase, EC 1.2.1.88, 1.5.1.12
   NAD+ + 2 H2O + 1-Pyrroline-5-carboxylate => H+ + NADH + L-Glutamate  (cytosol)

27. pyrroline-5-carboxylate reductase(nadh), EC 1.5.1.2, 1.5.99.8
   2 H+ + NADH + 1-Pyrroline-5-carboxylate => NAD+ + L-Proline  (cytosol)

28. N4-Acetylaminobutanal_NAD+ oxidoreductase, EC 1.2.1.3
   NAD+ + H2O + N4-Acetylaminobutanal => 2 H+ + NADH + 4-Acetamidobutanoate  (cytosol)

29. ornithine transaminase, EC 2.6.1.13
   2-Oxoglutarate + Ornithine => L-Glutamate + L-Glutamate 5-semialdehyde  (cytosol)

30. Aminobutyraldehyde dehydrogenase, EC 1.2.1.-, 1.2.1.19, 1.2.1.3
   NAD+ + H2O + 4-Aminobutanal => 2 H+ + NADH + 4-Aminobutanoate  (cytosol)

31. adenosylmethionine decarboxylase, EC 4.1.1.50
   H+ + S-Adenosyl-L-methionine => CO2 + S-Adenosylmethioninamine  (cytosol)

32. carbamoyl-phosphate synthase (glutamine-hydrolysing), EC 6.3.5.5
   2 ATP + H2O + Bicarbonate + L-Glutamine => 2 ADP + 2 H+ + Phosphate + L-Glutamate + Carbamoyl phosphate  (cytosol)

33. L-1-pyrroline-3-hydroxy-5-carboxylate dehydrogenase, EC 1.2.1.88, 1.5.1, 1.5.1.12
   NAD+ + 2 H2O + L-1-Pyrroline-3-hydroxy-5-carboxylate => H+ + NADH + L-erythro-4-Hydroxyglutamate  (cytosol)

34. L-erythro-4-Hydroxyglutamate_2-oxoglutarate aminotransferase, EC 2.6.1.23
   2-Oxoglutarate + L-erythro-4-Hydroxyglutamate => L-Glutamate + 4-Hydroxy-2-oxoglutarate  (cytosol)